One subsystem of universe_draft (cdanielmachado/carveme), a genome-scale metabolic model of an organism or community that the file does not name: 9 reactions.
The model file names no subsystems; reactions are grouped by the subsystem or pathway that their identifiers have in BiGG, VMH, KEGG or MetaCyc, so a group may be only a fragment of its pathway.

- 3'-AMP + H2O <-> Adenosine + Phosphate in the lysosome. 3'-nucleotidase (AMP), lysosome (EC 3.1.3.6), no gene assigned.
- AMP + H2O <-> Adenosine + Phosphate in the lysosome. 5'-nucleotidase (AMP), lysosome (EC 3.1.3.5), no gene assigned.
- H2O + UMP <-> Phosphate + Uridine in the lysosome. 5'-nucleotidase (UMP), lysosome (EC 3.1.3.5), no gene assigned.
- DCMP + H2O <-> Deoxycytidine + Phosphate in the lysosome. 5'-nucleotidase (dCMP), lysosomal (EC 3.1.3.89), no gene assigned.
- CMP + H2O <-> Cytidine + Phosphate in the lysosome. 5'-nucleotidase (CMP), lysosome (EC 3.1.3.91), no gene assigned.
- DTMP + H2O <-> Phosphate + Thymidine in the lysosome. 5'-nucleotidase (dTMP), lysosomal (EC 3.1.3.89), no gene assigned.
- DAMP + H2O <-> Deoxyadenosine + Phosphate in the lysosome. 5'-nucleotidase (dAMP), lysosome (EC 3.1.3.89), no gene assigned.
- DGMP + H2O <-> Deoxyguanosine + Phosphate in the lysosome. 5'-nucleotidase (dGMP), lysosomal (EC 3.1.3.89), no gene assigned.
- GMP + H2O <-> Guanosine + Phosphate in the lysosome. 5'-nucleotidase (GMP), lysosome (EC 3.1.3.5), no gene assigned.

Subsystem: Nucleic acid degradation